One subsystem of 272563.120 (emmamglass/PATHGENN), a genome-scale metabolic model of Clostridioides difficile 630: 8 reactions and 7 genes.
The model file names no subsystems; reactions are grouped by the subsystem or pathway that their identifiers have in BiGG, VMH, KEGG or MetaCyc, so a group may be only a fragment of its pathway.
The model names genes by KEGG entries, such as cdf:CD630_08900. These are probably homologs, not this organism's own genes.

1. S-adenosylmethioninamine:cadaverine 3-aminopropyltransferase, EC 2.5.1.16
   Cadaverine + S-Adenosylmethioninamine <=> Aminopropylcadaverine + H+ + 5-Methylthioadenosine  (cytosol)
   Genes: cdf:CD630_08900

2. (5-Glutamyl)-peptide:amino-acid 5-glutamyltransferase, EC 2.3.2.2
   R-S-Glutathione + H2O <=> R-S-Cysteinylglycine + L-Glutamate  (cytosol)
   Genes: cdf:CD630_15340

3. Glutathione Gamma-Glutamylaminopeptidase, EC 2.3.2.2, 3.4.19.13
   H2O + GSH <=> L-Glutamate + Cys-Gly  (cytosol)
   Genes: cdf:CD630_15340

4. L-cysteinylglycine dipeptidase, EC 3.4.11.1, 3.4.11.2, 3.4.11.23
   Cys-Gly + H2O <=> L-Cysteine + Glycine  (cytosol)
   Genes: cdf:CD630_07080 or cdf:CD630_13000 or fla:SY85_08705

5. Cytosol Aminopeptidase, EC 3.4.11.1, 3.4.11.2, 3.4.11.23
   R-S-Cysteinylglycine + H2O <=> R-S-Alanine + Glycine  (cytosol)
   Genes: cdf:CD630_07080 or cdf:CD630_13000 or fla:SY85_08705

6. Glutathione:L-Amino-Acid 5-Glutamyltransferase, EC 2.3.2.2
   L-Amino acid + GSH <=> (5-L-Glutamyl)-L-amino acid + Cys-Gly  (cytosol)
   Genes: cdf:CD630_15340

7. Glutathione Reductase (Nadph), EC 1.6.4.2, 1.8.1.7
   Oxidized glutathione + NADPH + H+ <=> 2 GSH + NADP  (cytosol)
   Genes: llm:llmg_2331

8. GLUTATHIONE PEROXIDASE 6, EC 1.11.1.9
   H2O2 + 2 GSH => 2 H2O + Oxidized glutathione  (cytosol)
   Genes: hyh:D3Y59_01250

Subsystem: Glutathione metabolism